One subsystem of 83332.12 (emmamglass/ProbioticsAndWomensHealth), a genome-scale metabolic model of Mycobacterium tuberculosis H37Rv: 11 reactions and 78 genes.
The model file names no subsystems; reactions are grouped by the subsystem or pathway that their identifiers have in BiGG, VMH, KEGG or MetaCyc, so a group may be only a fragment of its pathway.
The model names genes by KEGG entries, such as mtu:Rv0243. These are probably homologs, not this organism's own genes.

reaction | equation | compartment | EC | gene rule | PMID
Acetyl-Coa C-Acyltransferase, Putative / 3-Ketoacyl-Coa Thiolase, Putative | 2 Acetyl-CoA <-> Acetoacetyl-CoA + CoA | cytosol | 2.3.1.9 | mtu:Rv0243 or reh:H16_A2148 or amyy:YIM_20775 or mtu:Rv3546 or mte:CCDC5079_0992 or mtu:Rv1323 or mtu:Rv0914c or mte:CCDC5079_1724 or mtn:ERDMAN_0951 or mtu:Rv3556c or mtu:Rv3523 or ntp:CRH09_19100 or barc:AOA65_0022 or sjp:SJA_C1-02090 | -
Long-Chain-3-Hydroxyacyl-Coa Dehydrogenase | NAD + (S)-3-Hydroxybutyryl-CoA <-> NADH + H+ + Acetoacetyl-CoA | cytosol | 1.1.1.211, 1.1.1.35 | cbw:RR42_s3042 or mtu:Rv0860 | -
Butanoyl-CoA:oxygen 2-oxidoreductase | FAD + Butyryl-CoA <-> Crotonyl-CoA + FADH2 | cytosol | 1.3.3.6, 1.3.8.1, 1.3.99.- | psey:GU243_03785 or rpa:RPA1709 or bmb:BruAb1_1314 or fnu:FN1424 or mtc:MT0163 or rpa:RPA1708 or rpt:Rpal_1908 or bgq:X265_30600 or mtu:Rv0231 or mtn:ERDMAN_0153 or eke:EK0264_09235 or mtuc:J113_21320 or rpa:RPA1710 or mfj:MFLOJ_36550 or mtu:Rv3140 or mtu:Rv0975c or psee:FRP1_20730 or ptb:DER53_04220 or mtc:MT1719 or rca:Rcas_1889 or rha:RHA1_ro10306 or fre:Franean1_4497 or cdo:CDOO_09020 | -
Probable Enoyl-Coa Hydratase/Isomerase | H2O + Crotonyl-CoA <-> (S)-3-Hydroxybutyryl-CoA | cytosol | 4.2.1.-, 4.2.1.17, 4.2.1.55 | mtb:TBMG_00930 or mtu:Rv1935c or mtu:Rv0905 or mtu:Rv1142c or mtg:MRGA327_20825 or mtu:Rv0673 or mte:CCDC5079_3257 or mtu:Rv0222 or mtu:Rv0675 or mtu:Rv0632c or mtu:Rv2486 or mtu:Rv1141c or mtu:Rv1070c or mtu:Rv1071c or mtu:Rv0456c or mtu:Rv2831 or stri:C7M71_000520 or mtu:Rv0971c or mtu:Rv0860 or mtu:Rv2679 or mtu:Rv3550 or mtu:Rv3774 or mra:MRA_3414 or mte:CCDC5079_1368 or dex:HWD60_13890 | -
(S)-3-Hydroxybutanoyl-CoA 3-epimerase | (S)-3-Hydroxybutyryl-CoA <-> (R)-3-Hydroxybutanoyl-CoA | cytosol | 5.1.2.3 | mtu:Rv0860 | -
Glutaryl-CoA:(acceptor) 2,3-oxidoreductase (decarboxylating) | Glutaryl-CoA + FAD + H+ <-> CO2 + Crotonyl-CoA + FADH2 | cytosol | 1.3.99.7 | mtc:MT0410 | -
Lauroyl-CoA:(acceptor) 2,3-oxidoreductase | (2E)-Dodecenoyl-CoA + FADH2 -> Lauroyl-CoA + FAD | cytosol | 1.3.3.6, 1.3.99.-, 1.3.99.13 | psey:GU243_03785 or rpa:RPA1709 or mtc:MT0163 or rpa:RPA1708 or rpt:Rpal_1908 or bgq:X265_30600 or mtu:Rv0231 or mtn:ERDMAN_0153 or eke:EK0264_09235 or mtuc:J113_21320 or rpa:RPA1710 or mfj:MFLOJ_36550 or mtu:Rv3140 or mtu:Rv0975c or psee:FRP1_20730 or mtc:MT1719 or rca:Rcas_1889 or rha:RHA1_ro10306 or fre:Franean1_4497 or cdo:CDOO_09020 | -
Octanoyl-CoA:oxygen 2-oxidoreductase | (2E)-Octenoyl-CoA + FADH2 -> Octanoyl-CoA + FAD | cytosol | 1.3.3.6, 1.3.99.-, 1.3.99.13 | psey:GU243_03785 or rpa:RPA1709 or mtc:MT0163 or rpa:RPA1708 or rpt:Rpal_1908 or bgq:X265_30600 or mtu:Rv0231 or mtn:ERDMAN_0153 or eke:EK0264_09235 or mtuc:J113_21320 or rpa:RPA1710 or mfj:MFLOJ_36550 or mtu:Rv3140 or mtu:Rv0975c or psee:FRP1_20730 or mtc:MT1719 or rca:Rcas_1889 or rha:RHA1_ro10306 or fre:Franean1_4497 or cdo:CDOO_09020 | -
Decanoyl-CoA:(acceptor) 2,3-oxidoreductase | (2E)-Decenoyl-CoA + FADH2 -> Decanoyl-CoA + FAD | cytosol | 1.3.3.6, 1.3.99.-, 1.3.99.13 | psey:GU243_03785 or rpa:RPA1709 or mtc:MT0163 or rpa:RPA1708 or rpt:Rpal_1908 or bgq:X265_30600 or mtu:Rv0231 or mtn:ERDMAN_0153 or eke:EK0264_09235 or mtuc:J113_21320 or rpa:RPA1710 or mfj:MFLOJ_36550 or mtu:Rv3140 or mtu:Rv0975c or psee:FRP1_20730 or mtc:MT1719 or rca:Rcas_1889 or rha:RHA1_ro10306 or fre:Franean1_4497 or cdo:CDOO_09020 | -
primary_alcohol:NAD+ oxidoreductase | 1-Alcohol + NAD <-> RCHO + NADH + H+ | cytosol | 1.1.1.1, 1.1.1.71 | mtu:Rv0162c or hya:HY04AAS1_1631 or rha:RHA1_ro11170 or mtu:Rv1862 or esi:Exig_1536 or bts:Btus_1061 or lil:LA_0325 or mtu:Rv1530 or mtu:Rv0761c | -
Aldehyde:NAD+ oxidoreductase | H2O + NAD + RCHO <-> Fatty acid + NADH + 2 H+ | cytosol | 1.2.1.3, 1.2.1.5 | mtu:Rv0223c or mtu:Rv0147 or mtu:Rv0768 or parb:CJU94_32300 or mtu:Rv3293 | -

Subsystem: Fatty Acid Degradation